Cardiolipin Biosynthesis CL(22:5(7Z,10Z,13Z,16Z,19Z)/18:2(9Z,12Z)/16:1(9Z)/18:2(9Z,12Z)) (SMP0243437)

Organism: Homo sapiens
Category: Metabolite Pathway / Metabolic

Summary
Cardiolipin (CL) is an important component of the inner mitochondrial membrane where it constitutes about 20% of the total lipid composition. It is essential for the optimal function of numerous enzymes that are involved in mitochondrial energy metabolism (Wikipedia). Cardiolipin biosynthesis occurs mainly in the mitochondria, but there also exists an alternative synthesis route for CDP-diacylglycerol that takes place in the endoplasmic reticulum. This second route may supplement this pathway. All membrane-localized enzymes are coloured dark green in the image. First, dihydroxyacetone phosphate (or glycerone phosphate) from glycolysis is used by the cytosolic enzyme glycerol-3-phosphate dehydrogenase [NAD(+)] to synthesize sn-glycerol 3-phosphate. Second, the mitochondrial outer membrane enzyme glycerol-3-phosphate acyltransferase esterifies an acyl-group to the sn-1 position of sn-glycerol 3-phosphate to form 1-acyl-sn-glycerol 3-phosphate (lysophosphatidic acid or LPA). Third, the enzyme 1-acyl-sn-glycerol-3-phosphate acyltransferase converts LPA into phosphatidic acid (PA or 1,2-diacyl-sn-glycerol 3-phosphate) by esterifying an acyl-group to the sn-2 position of the glycerol backbone. PA is then transferred to the inner mitochondrial membrane to continue cardiolipin synthesis. Fourth, magnesium-dependent phosphatidate cytidylyltransferase catalyzes the conversion of PA into CDP-diacylglycerol. Fifth, CDP-diacylglycerol--glycerol-3-phosphate 3-phosphatidyltransferase synthesizes phosphatidylglycerophosphate (PGP). Sixth, phosphatidylglycerophosphatase and protein-tyrosine phosphatase dephosphorylates PGP to form phosphatidylglycerol (PG). Last, cardiolipin synthase catalyzes the synthesis of cardiolipin by transferring a phosphatidyl group from a second CDP-diacylglycerol to PG. It requires a divalent metal cation cofactor.

Reactions among these elements
1. Dihydroxyacetone phosphate + NADH => Glycerol 3-phosphate + NAD; catalyst: Glycerol-3-phosphate dehydrogenase [NAD(+)], cytoplasmic (GPD1)
2. Clupanodonoyl-CoA + Glycerol 3-phosphate => Coenzyme A + LysoPA(22:5(7Z,10Z,13Z,16Z,19Z)/0:0); catalyst: Glycerol-3-phosphate acyltransferase (GPAM)
3. LysoPA(22:5(7Z,10Z,13Z,16Z,19Z)/0:0) + Linoleoyl-CoA => PA(22:5(7Z,10Z,13Z,16Z,19Z)/18:2(9Z,12Z)) + Coenzyme A; catalyst: 1-Acyl-sn-glycerol-3-phosphate acyltransferase epsilon (AGPAT5)
4. Cytidine triphosphate + PA(22:5(7Z,10Z,13Z,16Z,19Z)/18:2(9Z,12Z)) => Pyrophosphate + CDP-DG(22:5(7Z,10Z,13Z,16Z,19Z)/18:2(9Z,12Z)); catalyst: Phosphatidate cytidylyltransferase 2 (CDS2)
5. CDP-DG(22:5(7Z,10Z,13Z,16Z,19Z)/18:2(9Z,12Z)) + Glycerol 3-phosphate => PGP(22:5(7Z,10Z,13Z,16Z,19Z)/18:2(9Z,12Z)) + Cytidine monophosphate; catalyst: CDP-diacylglycerol--glycerol-3-phosphate 3-phosphatidyltransferase, mitochondrial (PGS1)

Proteins
Glycerol-3-phosphate dehydrogenase [NAD(+)], cytoplasmic (GPD1, P21695); 1-Acyl-sn-glycerol-3-phosphate acyltransferase epsilon (AGPAT5, Q9NUQ2); Phosphatidate cytidylyltransferase 2 (CDS2, O95674); CDP-diacylglycerol--glycerol-3-phosphate 3-phosphatidyltransferase, mitochondrial (PGS1, Q32NB8); Phosphatidylglycerophosphatase and protein-tyrosine phosphatase 1 (PTPMT1, Q8WUK0); Cardiolipin synthase (CRLS1, Q9UJA2); Glycerol-3-phosphate acyltransferase

Genes in the diagram
GPAM

Metabolites
CDP-DG(16:1(9Z)/18:2(9Z,12Z)); CDP-DG(22:5(7Z,10Z,13Z,16Z,19Z)/18:2(9Z,12Z)); Clupanodonoyl-CoA; Coenzyme A; Cytidine monophosphate; Cytidine triphosphate; Dihydroxyacetone phosphate; Glycerol 3-phosphate; Hydrogen Ion; Linoleoyl-CoA; LysoPA(22:5(7Z,10Z,13Z,16Z,19Z)/0:0); NAD; NADH; PA(22:5(7Z,10Z,13Z,16Z,19Z)/18:2(9Z,12Z)); PG(16:0/16:0); PGP(22:5(7Z,10Z,13Z,16Z,19Z)/18:2(9Z,12Z)); Phosphate; Pyrophosphate; Water

References
PMID 16678169, PMID 21173190, PMID 22409430, PMID 18238778, PMID 16460752, PMID 24549054, PMID 7772607, PMID 14702039, PMID 17974005